A KEGG organism pathway
Organism: Novosphingobium sp. THN1 (Prokaryotes > Bacteria > Alphaproteobacteria > Novosphingobium)
Projected from a reference pathway through KEGG orthologs, so not all of it need apply to this organism.
Only part of this genome's gene assignments is listed here.

## Reactions
* 1,4-Dihydroxy-2-naphthoyl-CoA => 1,4-Dihydroxy-2-naphthoate. 1,4-Dihydroxy-2-naphthoyl-CoA + H2O <=> 1,4-Dihydroxy-2-naphthoate + CoA (R07262, EC 3.1.2.28). Catalysed by 1,4-dihydroxy-2-naphthoyl-CoA hydrolase: C7W88_14715.
* 4-Hydroxybenzoate + all-trans-Polyprenyl diphosphate => 4-Hydroxy-3-polyprenylbenzoate. all-trans-Polyprenyl diphosphate + 4-Hydroxybenzoate <=> 4-Hydroxy-3-polyprenylbenzoate + Diphosphate (R05000, EC 2.5.1.39). Catalysed by 4-hydroxybenzoate polyprenyltransferase: C7W88_01345.
* 2-Polyprenyl-6-hydroxyphenol => 2-Polyprenyl-6-methoxyphenol. 2-Polyprenyl-6-hydroxyphenol + S-Adenosyl-L-methionine <=> 2-Polyprenyl-6-methoxyphenol + S-Adenosyl-L-homocysteine (R08769, EC 2.1.1.222). Catalysed by 2-polyprenyl-6-hydroxyphenyl methylase / 3-demethylubiquinone-9 3-methyltransferase: C7W88_06125.
* 5-Methoxy-2-methyl-3-(all-trans-polyprenyl)benzene-1,4-diol => 3-Demethylubiquinol. 5-Methoxy-2-methyl-3-(all-trans-polyprenyl)benzene-1,4-diol + Reduced acceptor + Oxygen <=> 3-Demethylubiquinol + Acceptor + H2O (R12067, EC 1.14.99.60). Catalysed by 3-demethoxyubiquinol 3-hydroxylase: C7W88_05880.
* 3-Demethylubiquinol => Ubiquinol. S-Adenosyl-L-methionine + 3-Demethylubiquinol <=> S-Adenosyl-L-homocysteine + Ubiquinol (R12657, EC 2.1.1.64). Catalysed by 2-polyprenyl-6-hydroxyphenyl methylase / 3-demethylubiquinone-9 3-methyltransferase: C7W88_06125.
* Phylloquinone => Phylloquinol. Phylloquinone + NADH + H+ <=> Phylloquinol + NAD+ (R03816, EC 1.6.5.2). Catalysed by NAD(P)H dehydrogenase (quinone): C7W88_02250.
* Links 2-Polyprenyl-3-methyl-6-methoxy-1,4-benzoquinone and 2-Polyprenyl-3-methyl-5-hydroxy-6-methoxy-1,4-benzoquinone. 2-Polyprenyl-3-methyl-6-methoxy-1,4-benzoquinone + Reduced acceptor + Oxygen <=> 2-Polyprenyl-3-methyl-5-hydroxy-6-methoxy-1,4-benzoquinone + Acceptor + H2O (R08775, EC 1.14.13.-). Catalysed by 3-demethoxyubiquinol 3-hydroxylase: C7W88_05880.
* Menaquinone => Menaquinol. Menaquinone + H+ + NADH <=> Menaquinol + NAD+ (R02964, EC 1.6.5.2). Catalysed by NAD(P)H dehydrogenase (quinone): C7W88_02250.
* 3-(4-Hydroxyphenyl)pyruvate => Homogentisate. 3-(4-Hydroxyphenyl)pyruvate + Oxygen <=> Homogentisate + CO2 (R02521, EC 1.13.11.27). Catalysed by 4-hydroxyphenylpyruvate dioxygenase: hppD (C7W88_15610).

This pathway is Ubiquinone and other terpenoid-quinone biosynthesis - Novosphingobium sp. THN1.
KEGG pathway not00130
Class: Metabolism > Metabolism of cofactors and vitamins
